Shewanella_baltica_S4_bc04__testmultiplegenomes_RAST_fbamodel_SEED_model (TheMEMOLab/SalmonMicrobialGenomeAtlas_SMGA): Exchange and demand reactions
Organism: Shewanella baltica
103 reactions.

Boundary reactions, extracellular_0, both ways: H+; Fumarate; Succinate; Pb; PPi; Putrescine; Salicin; L-Proline; Na+; Cd2+; Cbl; Inosine; GLUM; D-Fructose; L-Glutamate; Cytidine; Ca2+; Cu2+; Thymidine; D-Mannitol; NH3; L-Arginine; Ornithine; Maltose; K+; Phosphate; Deoxyadenosine; Zn2+; Uridine; Palmitate; Deoxycytidine; Sucrose; Dulcose; Spermidine; L-Serine; Acetate; L-Aspartate; N-Acetyl-D-glucosamine; L-Alanine; Ursin; Citrate; fe3; Sorbitol; Heme; D-Alanine; Mg; D-Mannose; Fe2+; Acetoacetate; Butyrate; L-Lactate; BET; L-Tryptophan; Formate; Sulfate; Myristic acid; Co2+; Guanosine; Hg2+; D-Glucose; TRHL; HYXN; H2S2O3; L-Tyrosine; O2; Vitamin B12; Choline; Uracil; L-Glutamine; ocdca; Methanol; L-Malate; L-Lysine; Adenine; tungstate; Calomide; Enterobactin; Fe-enterochlin; CO2; Methane; H2; H2O; L-Isoleucine; L-Histidine; Niacin; L-Methionine; Glycine; L-Threonine; PAN; Folate; Pyridoxal; L-Asparagine; L-Leucine; Thiamin; Riboflavin; L-Phenylalanine; BIOT; L-Valine; S-Adenosyl-L-methionine; L-Cysteine.

Boundary reactions, cytosol_0, both ways: 4-5-dihydroxy-2-3-pentanedione; S-Adenosyl-4-methylthio-2-oxobutanoate; Biomass.